Ascorbate and aldarate metabolism - Microbacterium sp. HA-8
KEGG pathway mici00053
Organism: Microbacterium sp. HA-8 (Prokaryotes > Bacteria > Actinomycetota > Microbacterium)
Projected from a reference pathway through KEGG orthologs, so not all of it need apply to this organism.
Class: Metabolism > Carbohydrate metabolism

Reactions:
  UDP-glucose => UDP-glucuronate. UDP-glucose + H2O + 2 NAD+ <=> UDP-glucuronate + 2 NADH + 2 H+ (R00286, EC 1.1.1.22). Catalysed by UDPglucose 6-dehydrogenase: AB2L57_00915, AB2L57_08995.
  L-Ribulose 5-phosphate <=> D-Xylulose 5-phosphate (R05850, EC 5.1.3.4). Catalysed by L-ribulose-5-phosphate 4-epimerase: AB2L57_06520, AB2L57_14720.
  L-Galactose => L-Galactono-1,4-lactone. L-Galactose + NAD+ <=> L-Galactono-1,4-lactone + NADH + H+ (R07675, EC 1.1.1.122). Catalysed by D-threo-aldose 1-dehydrogenase: AB2L57_15120.
  D-Glucuronolactone <=> D-Glucarate. D-Glucuronolactone + NAD+ + 2 H2O <=> D-Glucarate + NADH + H+ (R02957, EC 1.2.1.3). Catalysed by aldehyde dehydrogenase (NAD+): AB2L57_00545.
  2,5-Dioxopentanoate <=> 2-Oxoglutarate. 2,5-Dioxopentanoate + NADP+ + H2O <=> 2-Oxoglutarate + NADPH + H+ (R00264, EC 1.2.1.3). Catalysed by aldehyde dehydrogenase (NAD+): AB2L57_00545.
